One subsystem of AGORA2 Salmonella enterica subsp enterica serovar Hartford str 06 0676, a genome-scale metabolic model of Salmonella enterica subsp enterica serovar Hartford str 06 0676, version 2.01: 19 reactions and 13 genes.

1. 8-amino-7-oxononanoate synthase, EC 2.3.1.47
   L-alanine + H+ + Pimeloyl-CoA ⇌ 8-Amino-7-oxononanoate + CO2 + CoA  (cytosol)
   MetaNetX MNXR733

2. adenosylmethionine-8-amino-7-oxononanoate transaminase, EC 2.6.1.62
   8-Amino-7-oxononanoate + S-Adenosyl-L-methionine ⇌ S-Adenosyl-4-methylthio-2-oxobutanoate + 7,8-Diaminononanoate  (cytosol)
   Genes: 1212557.4.1973.peg
   MetaNetX MNXR700

3. dethiobiotin synthase, EC 6.3.3.3
   ATP + CO2 + 7,8-Diaminononanoate → ADP + Dethiobiotin + 3 H+ + phosphate  (cytosol)
   Genes: 1212557.4.1969.peg or 1212557.4.76.peg
   MetaNetX MNXR1455

4. Biotin synthase, EC 2.8.1.6
   S-Adenosyl-L-methionine + Dethiobiotin + Sulfur → Biotin + 5-Deoxyadenosine + H+ + L-methionine  (cytosol)
   Genes: 1212557.4.1972.peg
   MetaNetX MNXR81823

5. Biotin-amide amidohydrolase
   Biotin amide + H2O ⇌ Biotin + Ammonium  (cytosol)
   Genes: WP_000800208.1 or B387_RS0123490

6. Biotin sulfoxide reductase, EC 1.-.-.-
   d-biotin d-sulfoxide + H+ + NADH → Biotin + H2O + NAD+  (cytosol)
   Genes: B387_RS0107360 or WP_000148470.1
   MetaNetX MNXR26767

7. Biotin sulfoxide reductase, EC 1.-.-.-
   d-biotin d-sulfoxide + H+ + NADPH → Biotin + H2O + NADP+  (cytosol)
   Genes: B387_RS0107360 or WP_000148470.1
   MetaNetX MNXR26768

8. biotin-carboxyl-carrier-protein:carbon-dioxide ligase (ADP-forming)
   Holocarboxylase (biotin covalent bound to Lys residue of apoC) + ATP + Bicarbonate → ADP + Carboxybiotin-carboxyl-carrier protein + H+ + phosphate  (cytosol)
   Genes: (B387_RS0114360 and B387_RS0114355 and unknown gene and B387_RS0122670) or WP_000815603.1

9. Biotinidase (Biotin), EC 3.5.1.12
   Biocytin + H2O → Biotin + L-lysine  (cytosol)
   Genes: WP_000800208.1 or B387_RS0123490
   MetaNetX MNXR96331

10. Malonyl-CoA methyltransferase BioC, EC 2.1.1.197
   S-Adenosyl-L-methionine + Malonyl-CoA → S-Adenosyl-L-homocysteine + Malonyl-CoA methyl ester  (cytosol)

11. Malonyl-CoA condensation catalyzed by FabH
   H+ + Malonyl-[acyl-carrier protein] + Malonyl-CoA methyl ester → 3-ketoglutaryl-ACP methyl ester + CO2 + CoA  (cytosol)

12. 3-ketoacyl-ACP-reductase (FabG)
   3-ketoglutaryl-ACP methyl ester + H+ + NADPH → 3-hydroxyglutaryl-ACP methyl ester + NADP+  (cytosol)

13. 3-hydroxyacyl-ACP-dehydratase (FabZ)
   3-hydroxyglutaryl-ACP methyl ester → Enoylglutaryl-ACP methyl ester + H2O  (cytosol)

14. Enoyl-ACP-reductase (FabI)
   Enoylglutaryl-ACP methyl ester + H+ + NADPH → Glutaryl-ACP methyl ester + NADP+  (cytosol)

15. Glutaryl-ACP condensation catalyzed by FabB or FabF
   Glutaryl-ACP methyl ester + H+ + Malonyl-[acyl-carrier protein] → 3-ketopimeloyl-ACP methyl ester + acyl carrier protein + CO2  (cytosol)

16. 3-ketoacyl-ACP-reductase (FabG)
   3-ketopimeloyl-ACP methyl ester + H+ + NADPH → 3-hydroxypimeloyl-ACP methyl ester + NADP+  (cytosol)

17. 3-hydroxyacyl-ACP-dehydratase (FabZ)
   3-hydroxypimeloyl-ACP methyl ester → Enoylpimeloyl-ACP methyl ester + H2O  (cytosol)

18. Enoyl-ACP-reductase (FabI)
   Enoylpimeloyl-ACP methyl ester + H+ + NADPH → NADP+ + Pimeloyl-ACP methyl ester  (cytosol)

19. Cleavage of ester from pimeloyl-ACP methyl ester (BioH), EC 3.1.1.85
   H2O + Pimeloyl-ACP methyl ester → H+ + methanol + Pimeloyl-ACP  (cytosol)
   Genes: 1212557.4.1616_4.peg

Subsystem: Biotin metabolism